# De Novo Triacylglycerol Biosynthesis TG(18:1(9Z)/18:1(9Z)/20:4(8Z,11Z,14Z,17Z)) (SMP0075137, PW076153)

Organism: Bos taurus
Category: Metabolic

## Description
A triglyceride (TG, triacylglycerol, TAG, or triacylglyceride) is an ester derived from glycerol and three fatty acids. Triglycerides are the main constituents of body fat in humans and other animals, as well as vegetable fat. They are also present in the blood to enable the bidirectional transference of adipose fat and blood glucose from the liver, and are a major component of human skin oils (Wikipedia). De novo biosynthesis of triglycerides is also known as the phosphatidic acid pathway, and it is mainly associated with the liver and adipose tissue. All membrane-localized enzymes are coloured dark green in the image. First, dihydroxyacetone phosphate (or glycerone phosphate) from glycolysis is used by the cytosolic enzyme glycerol-3-phosphate dehydrogenase [NAD(+)] to synthesize sn-glycerol 3-phosphate. Second, the mitochondrial outer membrane enzyme glycerol-3-phosphate acyltransferase esterifies an acyl-group to the sn-1 position of sn-glycerol 3-phosphate to form 1-acyl-sn-glycerol 3-phosphate (lysophosphatidic acid or LPA). The next three steps are localized to the endoplasmic reticulum membrane. The enzyme 1-acyl-sn-glycerol-3-phosphate acyltransferase converts LPA into phosphatidic acid (1,2-diacyl-sn-glycerol 3-phosphate) by esterifying an acyl-group to the sn-2 position of the glycerol backbone. Next, magnesium-dependent phosphatidate phosphatase catalyzes the conversion of phosphatidic acid into diacylglycerol. Last, the enzyme diacylglycerol O-acyltransferase synthesizes triacylglycerol from diacylglycerol and a fatty acyl-CoA.

## Steps
1. NADH + Dihydroxyacetone phosphate + Hydrogen Ion => NAD + Glycerol 3-phosphate; catalysed by Glycerol-3-phosphate dehydrogenase [NAD(+)], cytoplasmic (GPD1)
2. Oleoyl-CoA + Glycerol 3-phosphate => Coenzyme A + LPA(18:1(9Z)/0:0); catalysed by Dihydroxyacetone phosphate acyltransferase (GNPAT)
3. Transport: LPA(18:1(9Z)/0:0) [Mitochondrial Outer Membrane] => LPA(18:1(9Z)/0:0) [Endoplasmic Reticulum Membrane]
4. LPA(18:1(9Z)/0:0) + Oleoyl-CoA => Coenzyme A + PA(18:1(9Z)/18:1(9Z)); catalysed by 1-acyl-sn-glycerol-3-phosphate acyltransferase alpha (AGPAT1)
5. Water + PA(18:1(9Z)/18:1(9Z)) => DG(18:1(9Z)/18:1(9Z)/0:0) + Phosphate; catalysed by Lipin 1 (LPIN1)
6. DG(18:1(9Z)/18:1(9Z)/0:0) + Eicosatetraenoyl-CoA => Coenzyme A + TG(18:1(9Z)/18:1(9Z)/20:4(8Z,11Z,14Z,17Z)); catalysed by Diacylglycerol O-acyltransferase 1 (DGAT1)

## Linked pathways
Glycolysis via Dihydroxyacetone phosphate

## Proteins
Glycerol-3-phosphate dehydrogenase [NAD(+)], cytoplasmic (GPD1, Q5EA88); Dihydroxyacetone phosphate acyltransferase (GNPAT, A4IF87); Lipin 1 (LPIN1, E1BPE8); Diacylglycerol O-acyltransferase 1 (DGAT1, Q8MK44); 1-acyl-sn-glycerol-3-phosphate acyltransferase alpha (AGPAT1, Q95JH2)

## Metabolites
Coenzyme A; DG(18:1(9Z)/18:1(9Z)/0:0); Dihydroxyacetone phosphate; Eicosatetraenoyl-CoA; Glycerol 3-phosphate; Hydrogen Ion; LPA(18:1(9Z)/0:0); NAD; NADH; Oleoyl-CoA; PA(18:1(9Z)/18:1(9Z)); Phosphate; TG(18:1(9Z)/18:1(9Z)/20:4(8Z,11Z,14Z,17Z)); Water